Transport, Outer Membrane Porin in an organism or community that the file does not name (part 2 of 2)
Subsystem of 123 (SBRG/bigg_models), a genome-scale metabolic model of an organism or community that the file does not name. It holds 271 reactions and 6 genes.

135. D-glycerate transport via diffusion (extracellular to periplasm) (GLYCAtex)
   (R)-Glycerate [extracellular] <-> (R)-Glycerate [periplasm]
   Genes: EC55989_0265 or EC55989_0978 or EC55989_1512 or EC55989_2470

136. Glycolate transport via diffusion (extracellular to periplasm) (GLYCLTtex)
   Glycolate [extracellular] <-> Glycolate [periplasm]
   Genes: EC55989_0265 or EC55989_0978 or EC55989_1512 or EC55989_2470

137. Glycerol transport via diffusion (extracellular to periplasm) (GLYCtex)
   Glycerol [extracellular] <-> Glycerol [periplasm]
   Genes: EC55989_0265 or EC55989_0978 or EC55989_1512 or EC55989_2470

138. Glycine transport via diffusion (extracellular to periplasm) (GLYtex)
   Glycine [extracellular] <-> Glycine [periplasm]
   Genes: EC55989_0265 or EC55989_0978 or EC55989_1512 or EC55989_2470

139. GMP transport via diffusion (extracellular to periplasm) (GMPtex)
   GMP [extracellular] <-> GMP [periplasm]
   Genes: EC55989_1512 or EC55989_2470 or EC55989_0265 or EC55989_0978

140. Guanosine transport via diffusion (extracellular to periplasm) (GSNtex)
   Guanosine [extracellular] <-> Guanosine [periplasm]
   Genes: EC55989_0265 or EC55989_0978 or EC55989_1512 or EC55989_2470

141. Glutathione (ox) transport via diffusion (extracellular to periplasm) (GTHOXtex)
   Oxidized glutathione [extracellular] <-> Oxidized glutathione [periplasm]
   Genes: EC55989_0265 or EC55989_0978 or EC55989_1512 or EC55989_2470

142. Glutathione transport via diffusion (extracellular to periplasm) (GTHRDtex)
   Reduced glutathione [extracellular] <-> Reduced glutathione [periplasm]
   Genes: EC55989_0265 or EC55989_0978 or EC55989_1512 or EC55989_2470

143. GTP transport via diffusion (extracellular to periplasm) (GTPtex)
   GTP [extracellular] <-> GTP [periplasm]
   Genes: EC55989_0265 or EC55989_0978 or EC55989_1512 or EC55989_2470

144. Hydrogen peroxide transport via diffusion (external) (H2O2tex)
   Hydrogen peroxide [extracellular] <-> Hydrogen peroxide [periplasm]
   Genes: EC55989_0265 or EC55989_0978 or EC55989_1512 or EC55989_2470

145. H2O transport via diffusion (extracellular to periplasm) (H2Otex)
   H2O [extracellular] <-> H2O [periplasm]
   Genes: EC55989_1006 or EC55989_2470 or EC55989_0265 or EC55989_1483 or EC55989_1512 or EC55989_0978 (can also be spontaneous)

146. H2s transport via diffusion (extracellular to periplasm) (H2Stex)
   Hydrogen sulfide [extracellular] <-> Hydrogen sulfide [periplasm]
   Genes: EC55989_0265 or EC55989_0978 or EC55989_1512 or EC55989_2470

147. Hydrogen transport via diffusion (extracellular to periplasm) (H2tex)
   H2 [extracellular] <-> H2 [periplasm]
   Genes: EC55989_0265 or EC55989_0978 or EC55989_1512 or EC55989_2470

148. 3-hydroxycinnamic acid transport via diffusion (extracellular to periplasm) (HCINNMtex)
   3-hydroxycinnamic acid [extracellular] <-> 3-hydroxycinnamic acid [periplasm]
   Genes: EC55989_0265 or EC55989_0978 or EC55989_1512 or EC55989_2470

149. Mercury (Hg+2) transport via diffusion (extracellular to periplasm) (HG2tex)
   Hg2+ [extracellular] <-> Hg2+ [periplasm]
   Genes: EC55989_0265 or EC55989_0978 or EC55989_1512 or EC55989_2470

150. L-histidine transport via diffusion (extracellular to periplasm) (HIStex)
   L-Histidine [extracellular] <-> L-Histidine [periplasm]
   Genes: EC55989_0265 or EC55989_0978 or EC55989_1512 or EC55989_2470

151. L-homoserine transport via diffusion (extracellular to periplasm) (HOMtex)
   L-Homoserine [extracellular] <-> L-Homoserine [periplasm]
   Genes: EC55989_0265 or EC55989_0978 or EC55989_1512 or EC55989_2470

152. 3-(3-hydroxyphenyl)propionate transport via diffusion (extracellular to periplasm) (HPPPNtex)
   3-(3-hydroxy-phenyl)propionate [extracellular] <-> 3-(3-hydroxy-phenyl)propionate [periplasm]
   Genes: EC55989_0978 or EC55989_1512 or EC55989_2470 or EC55989_0265

153. Hexanoate transport via diffusion (extracellular to periplasm) (HXAtex)
   Hexanoate (n-C6:0) [extracellular] <-> Hexanoate (n-C6:0) [periplasm]
   Genes: EC55989_2470 or EC55989_0265 or EC55989_0978 or EC55989_1512

154. Hypoxanthine transport via diffusion (extracellular to periplasm) (HYXNtex)
   Hypoxanthine [extracellular] <-> Hypoxanthine [periplasm]
   Genes: EC55989_0265 or EC55989_0978 or EC55989_1512 or EC55989_2470

155. Proton transport via diffusion (extracellular to periplasm) (Htex)
   H+ [extracellular] <-> H+ [periplasm]
   Genes: EC55989_0978 or EC55989_1512 or EC55989_2470 or EC55989_0265

156. L-idonate transport via diffusion (extracellular to periplasm) (IDONtex)
   L-Idonate [extracellular] <-> L-Idonate [periplasm]
   Genes: EC55989_0265 or EC55989_0978 or EC55989_1512 or EC55989_2470

157. L-isoleucine transport via diffusion (extracellular to periplasm) (ILEtex)
   L-Isoleucine [extracellular] <-> L-Isoleucine [periplasm]
   Genes: EC55989_0265 or EC55989_0978 or EC55989_1512 or EC55989_2470

158. IMP transport via diffusion (extracellular to periplasm) (IMPtex)
   IMP [extracellular] <-> IMP [periplasm]
   Genes: EC55989_0265 or EC55989_0978 or EC55989_1512 or EC55989_2470

159. Indole transport via diffusion (extracellular to periplasm) (INDOLEtex)
   Indole [extracellular] <-> Indole [periplasm]
   Genes: EC55989_0265 or EC55989_0978 or EC55989_1512 or EC55989_2470

160. Inositol transport via diffusion (extracellular to periplasm) (INSTtex)
   myo-Inositol [extracellular] <-> myo-Inositol [periplasm]
   Genes: EC55989_0265 or EC55989_0978 or EC55989_1512 or EC55989_2470

161. Isethionate transport via diffusion (extracellular to periplasm) (ISETACtex)
   Isethionic acid [extracellular] <-> Isethionic acid [periplasm]
   Genes: EC55989_0265 or EC55989_0978 or EC55989_1512 or EC55989_2470

162. Potassium transport via diffusion (extracellular to periplasm) (Ktex)
   potassium [extracellular] <-> potassium [periplasm]
   Genes: EC55989_0265 or EC55989_0978 or EC55989_1512 or EC55989_2470

163. L-LACtex
   L-Lactate [extracellular] <-> L-Lactate [periplasm]
   Genes: EC55989_0978 or EC55989_1512 or EC55989_2470 or EC55989_0265

164. L-alanyl-D-glutamate transport via diffusion (extracellular to periplasm) (LALADGLUtex)
   L-alanine-D-glutamate [extracellular] <-> L-alanine-D-glutamate [periplasm]
   Genes: EC55989_2470 or EC55989_1512 or EC55989_0265 or EC55989_0978

165. L-alanyl-L-glutamate transport via diffusion (extracellular to periplasm) (LALALGLUtex)
   L-alanine-L-glutamate [extracellular] <-> L-alanine-L-glutamate [periplasm]
   Genes: EC55989_2470 or EC55989_1512 or EC55989_0265 or EC55989_0978

166. Lactose transport via diffusion (extracellular to periplasm) (LCTStex)
   Lactose [extracellular] <-> Lactose [periplasm]
   Genes: EC55989_0265 or EC55989_0978 or EC55989_1512 or EC55989_2470

167. L-leucine transport via diffusion (extracellular to periplasm) (LEUtex)
   L-Leucine [extracellular] <-> L-Leucine [periplasm]
   Genes: EC55989_0265 or EC55989_0978 or EC55989_1512 or EC55989_2470

168. Lipoate transport via diffusion (extracellular to periplasm) (LIPOtex)
   Lipoate [extracellular] <-> Lipoate [periplasm]
   Genes: EC55989_1512 or EC55989_2470 or EC55989_0978 or EC55989_0265

169. L-lysine transport via diffusion (extracellular to periplasm) (LYStex)
   L-Lysine [extracellular] <-> L-Lysine [periplasm]
   Genes: EC55989_0265 or EC55989_0978 or EC55989_1512 or EC55989_2470

170. L-Lyxose transport via diffusion (extracellular to periplasm) (LYXtex)
   L-Lyxose [extracellular] <-> L-Lyxose [periplasm]
   Genes: EC55989_0265 or EC55989_0978 or EC55989_1512 or EC55989_2470

171. D-Malate transport via diffusion (extracellular to periplasm) (MALDtex)
   D-Malate [extracellular] <-> D-Malate [periplasm]
   Genes: EC55989_2470 or EC55989_1512 or EC55989_0265 or EC55989_0978

172. Malate transport via diffusion (extracellular to periplasm) (MALtex)
   L-Malate [extracellular] <-> L-Malate [periplasm]
   Genes: EC55989_0265 or EC55989_0978 or EC55989_1512 or EC55989_2470

173. Mannose 6-phosphate transport via diffusion (extracellular to periplasm) (MAN6Ptex)
   D-Mannose 6-phosphate [extracellular] <-> D-Mannose 6-phosphate [periplasm]
   Genes: EC55989_0265 or EC55989_0978 or EC55989_1512 or EC55989_2470

174. 2-O-alpha-mannosyl-D-glycerate transport via diffusion (extracellular to periplasm) (MANGLYCtex)
   2(alpha-D-Mannosyl)-D-glycerate [extracellular] <-> 2(alpha-D-Mannosyl)-D-glycerate [periplasm]
   Genes: EC55989_0265 or EC55989_0978 or EC55989_1512 or EC55989_2470

175. D-mannose transport via diffusion (extracellular to periplasm) (MANtex)
   D-Mannose [extracellular] <-> D-Mannose [periplasm]
   Genes: EC55989_0265 or EC55989_0978 or EC55989_1512 or EC55989_2470

176. Melibiose transport via diffusion (extracellular to periplasm) (MELIBtex)
   Melibiose [extracellular] <-> Melibiose [periplasm]
   Genes: EC55989_0265 or EC55989_0978 or EC55989_1512 or EC55989_2470

177. Methanol transport via diffusion (extracellular to periplasm) (MEOHtex)
   Methanol [extracellular] <-> Methanol [periplasm]
   Genes: EC55989_1512 or EC55989_0978 or EC55989_2470 or EC55989_0265

178. D-methionine transport via diffusion (extracellular to periplasm) (METDtex)
   D-Methionine [extracellular] <-> D-Methionine [periplasm]
   Genes: EC55989_0265 or EC55989_0978 or EC55989_1512 or EC55989_2470

179. L-methionine S-oxide diffusion (extracellular) (METSOX1tex)
   L-Methionine Sulfoxide [extracellular] <-> L-Methionine Sulfoxide [periplasm]
   Genes: EC55989_0265 or EC55989_0978 or EC55989_1512 or EC55989_2470

180. L-methionine R-oxide diffusion (extracellular) (METSOX2tex)
   L-methionine-R-sulfoxide [extracellular] <-> L-methionine-R-sulfoxide [periplasm]
   Genes: EC55989_0265 or EC55989_0978 or EC55989_1512 or EC55989_2470

181. L-methionine transport via diffusion (extracellular to periplasm) (METtex)
   L-Methionine [extracellular] <-> L-Methionine [periplasm]
   Genes: EC55989_0265 or EC55989_0978 or EC55989_1512 or EC55989_2470

182. Magnesium (Mg+2) transport via diffusion (extracellular to periplasm) (MG2tex)
   magnesium [extracellular] <-> magnesium [periplasm]
   Genes: EC55989_0265 or EC55989_0978 or EC55989_1512 or EC55989_2470

183. Minocycline transport via diffusion (extracellular to periplasm) (MINCYCtex)
   minocycline [extracellular] <-> minocycline [periplasm]
   Genes: EC55989_1512 or EC55989_2470 or EC55989_0978 or EC55989_0265

184. S-methyl-L-methionine transport via diffusion (extracellular to periplasm) (MMETtex)
   S-Methyl-L-methionine [extracellular] <-> S-Methyl-L-methionine [periplasm]
   Genes: EC55989_0265 or EC55989_0978 or EC55989_1512 or EC55989_2470

185. Mannitol transport via diffusion (extracellular to periplasm) (MNLtex)
   D-Mannitol [extracellular] <-> D-Mannitol [periplasm]
   Genes: EC55989_0265 or EC55989_0978 or EC55989_1512 or EC55989_2470

186. Manganese (Mn+2) transport via diffusion (extracellular to periplasm) (MNtex)
   Mn2+ [extracellular] <-> Mn2+ [periplasm]
   Genes: EC55989_0265 or EC55989_0978 or EC55989_1512 or EC55989_2470

187. Molybdate transport via diffusion (extracellular to periplasm) (MOBDtex)
   Molybdate [extracellular] <-> Molybdate [periplasm]
   Genes: EC55989_0265 or EC55989_0978 or EC55989_1512 or EC55989_2470

188. Methanesulfonate transport via diffusion (extracellular to periplasm) (MSO3tex)
   methanesulfonate [extracellular] <-> methanesulfonate [periplasm]
   Genes: EC55989_0265 or EC55989_0978 or EC55989_1512 or EC55989_2470

189. Nitrious oxide transport via diffusion (extracellular to periplasm) (N2Otex)
   Nitrous oxide [extracellular] <-> Nitrous oxide [periplasm]
   Genes: EC55989_0265 or EC55989_0978 or EC55989_1512 or EC55989_2470

190. Nicotinic acid transport via diffusion (extracellular to periplasm) (NACtex)
   Nicotinate [extracellular] <-> Nicotinate [periplasm]
   Genes: EC55989_0265 or EC55989_0978 or EC55989_1512 or EC55989_2470

191. Sodium transport via diffusion (extracellular to periplasm) (NAtex)
   Sodium [extracellular] <-> Sodium [periplasm]
   Genes: EC55989_0265 or EC55989_0978 or EC55989_1512 or EC55989_2470

192. Ammonia transport via diffusion (extracellular to periplasm) (NH4tex)
   Ammonium [extracellular] <-> Ammonium [periplasm]
   Genes: EC55989_0265 or EC55989_0978 or EC55989_1512 or EC55989_2470

193. Nickel transport via diffusion (extracellular to periplasm) (NI2tex)
   nickel [extracellular] <-> nickel [periplasm]
   Genes: EC55989_0265 or EC55989_0978 or EC55989_1512 or EC55989_2470

194. NMN transport via diffusion (extracellular to periplasm) (NMNtex)
   NMN [extracellular] <-> NMN [periplasm]
   Genes: EC55989_0265 or EC55989_0978 or EC55989_1512 or EC55989_2470

195. Nitrite transport via diffusion (extracellular to periplasm) (NO2tex)
   Nitrite [extracellular] <-> Nitrite [periplasm]
   Genes: EC55989_0265 or EC55989_0978 or EC55989_1512 or EC55989_2470

196. Nitrate transport via diffusion (extracellular to periplasm) (NO3tex)
   Nitrate [extracellular] <-> Nitrate [periplasm]
   Genes: EC55989_1512 or EC55989_0265 or EC55989_0978 or EC55989_2470

197. Nitric oxide transport via diffusion (extracellular to periplasm) (NOtex)
   Nitric oxide [extracellular] <-> Nitric oxide [periplasm]
   Genes: EC55989_0265 or EC55989_0978 or EC55989_1512 or EC55989_2470

198. Superoxide anion transport via diffusion (extracellular to periplasm) (O2Stex)
   Superoxide anion [extracellular] <-> Superoxide anion [periplasm]
   Genes: EC55989_1512 or EC55989_2470 or EC55989_0265 or EC55989_0978

199. Oxygen transport via diffusion (extracellular to periplasm) (O2tex)
   O2 [extracellular] <-> O2 [periplasm]
   Genes: EC55989_0265 or EC55989_0978 or EC55989_1512 or EC55989_2470

200. Octanoate transport via diffusion (extracellular to periplasm) (OCTAtex)
   octanoate (n-C8:0) [extracellular] <-> octanoate (n-C8:0) [periplasm]
   Genes: EC55989_0265 or EC55989_0978 or EC55989_1512 or EC55989_2470

201. Ornithine transport via diffusion (extracellular to periplasm) (ORNtex)
   Ornithine [extracellular] <-> Ornithine [periplasm]
   Genes: EC55989_0265 or EC55989_0978 or EC55989_1512 or EC55989_2470

202. Orotate transport via diffusion (extracellular to periplasm) (OROTtex)
   Orotate [extracellular] <-> Orotate [periplasm]
   Genes: EC55989_2470 or EC55989_1512 or EC55989_0978 or EC55989_0265

203. Phenethylacetaldehyde transport via diffusion (extracellular to periplasm) (PACALDtex)
   Phenylacetaldehyde [extracellular] <-> Phenylacetaldehyde [periplasm]
   Genes: EC55989_0265 or EC55989_0978 or EC55989_1512 or EC55989_2470

204. Phenethylamine transport via diffusion (extracellular to periplasm) (PEAMNtex)
   Phenethylamine [extracellular] <-> Phenethylamine [periplasm]
   Genes: EC55989_0265 or EC55989_0978 or EC55989_1512 or EC55989_2470

205. L-phenylalanine transport via diffusion (extracellular to periplasm) (PHEtex)
   L-Phenylalanine [extracellular] <-> L-Phenylalanine [periplasm]
   Genes: EC55989_0265 or EC55989_0978 or EC55989_1512 or EC55989_2470

206. Phosphate transport via diffusion (extracellular to periplasm) (PItex)
   Phosphate [extracellular] <-> Phosphate [periplasm]
   Genes: EC55989_0265 or EC55989_0978 or EC55989_1512 or EC55989_2470

207. Pantothenate transport via diffusion (extracellular to periplasm) (PNTOtex)
   (R)-Pantothenate [extracellular] <-> (R)-Pantothenate [periplasm]
   Genes: EC55989_0265 or EC55989_0978 or EC55989_1512 or EC55989_2470

208. Propanal transport via diffusion (extracellular to periplasm) (PPALtex)
   Propanal [extracellular] <-> Propanal [periplasm]
   Genes: EC55989_0265 or EC55989_0978 or EC55989_1512 or EC55989_2470

209. Propionate transport via diffusion (PPAtex)
   Propionate (n-C3:0) [extracellular] <-> Propionate (n-C3:0) [periplasm]
   Genes: EC55989_1512 or EC55989_0978 or EC55989_2470 or EC55989_0265

210. 3-phenylpropionate transport via diffusion (extracellular to periplasm) (PPPNtex)
   Phenylpropanoate [extracellular] <-> Phenylpropanoate [periplasm]
   Genes: EC55989_0265 or EC55989_0978 or EC55989_1512 or EC55989_2470

211. Phosphonate transport via diffusion (extracellular to periplasm) (PPTtex)
   Phosphonate [extracellular] <-> Phosphonate [periplasm]
   Genes: EC55989_0265 or EC55989_0978 or EC55989_1512 or EC55989_2470

212. L-Prolinylglycine transport via diffusion (extracellular to periplasm) (PROGLYtex)
   L-Prolinylglycine [extracellular] <-> L-Prolinylglycine [periplasm]
   Genes: EC55989_0265 or EC55989_0978 or EC55989_1512 or EC55989_2470

213. L-proline transport via diffusion (extracellular to periplasm) (PROtex)
   L-Proline [extracellular] <-> L-Proline [periplasm]
   Genes: EC55989_1512 or EC55989_2470 or EC55989_0265 or EC55989_0978

214. Psicoselysine transporter via diffusion (extracellular) (PSCLYStex)
   psicoselysine [extracellular] <-> psicoselysine [periplasm]
   Genes: EC55989_2470 or EC55989_1512 or EC55989_0265 or EC55989_0978

215. Phospho-L-serine transport via diffusion (extracellular to periplasm) (PSERtex)
   O-Phospho-L-serine [extracellular] <-> O-Phospho-L-serine [periplasm]
   Genes: EC55989_0265 or EC55989_0978 or EC55989_1512 or EC55989_2470

216. Putrescine transport via diffusion (extracellular to periplasm) (PTRCtex)
   Putrescine [extracellular] <-> Putrescine [periplasm]
   Genes: EC55989_0265 or EC55989_0978 or EC55989_1512 or EC55989_2470

217. Pyridoxamine transport via diffusion (extracellular) (PYDAMtex)
   Pyridoxamine [extracellular] <-> Pyridoxamine [periplasm]
   Genes: EC55989_2470 or EC55989_0978 or EC55989_1512 or EC55989_0265

218. Pyridoxine transport via diffusion (extracellular) (PYDXNtex)
   Pyridoxine [extracellular] <-> Pyridoxine [periplasm]
   Genes: EC55989_2470 or EC55989_0978 or EC55989_1512 or EC55989_0265

219. Pyridoxal transport via diffusion (extracellular) (PYDXtex)
   Pyridoxal [extracellular] <-> Pyridoxal [periplasm]
   Genes: EC55989_2470 or EC55989_0978 or EC55989_1512 or EC55989_0265

220. Pyruvate transport via diffusion (extracellular to periplasm) (PYRtex)
   Pyruvate [extracellular] <-> Pyruvate [periplasm]
   Genes: EC55989_0265 or EC55989_0978 or EC55989_1512 or EC55989_2470

221. Quinate transport via diffusion (extracellular to periplasm) (QUIN2tex)
   Quinate [extracellular] <-> Quinate [periplasm]
   Genes: EC55989_2470 or EC55989_1512 or EC55989_0265 or EC55989_0978

222. Ribose 5-phosphate transport via diffusion (extracellular to periplasm) (R5Ptex)
   alpha-D-Ribose 5-phosphate [extracellular] <-> alpha-D-Ribose 5-phosphate [periplasm]
   Genes: EC55989_0265 or EC55989_0978 or EC55989_1512 or EC55989_2470

223. Ribose transport via diffusion (extracellular to periplasm) (RIBtex)
   D-Ribose [extracellular] <-> D-Ribose [periplasm]
   Genes: EC55989_0265 or EC55989_0978 or EC55989_1512 or EC55989_2470

224. L-rhamnose transport via diffusion (extracellular to periplasm) (RMNtex)
   L-Rhamnose [extracellular] <-> L-Rhamnose [periplasm]
   Genes: EC55989_2470 or EC55989_0265 or EC55989_0978 or EC55989_1512

225. D-sorbitol transport via diffusion (extracellular to periplasm) (SBTtex)
   D-Sorbitol [extracellular] <-> D-Sorbitol [periplasm]
   Genes: EC55989_0265 or EC55989_0978 or EC55989_1512 or EC55989_2470

226. Selenate transport via diffusion (extracellular to periplasm) (SELtex)
   Selenate [extracellular] <-> Selenate [periplasm]
   Genes: EC55989_1512 or EC55989_0978 or EC55989_2470 or EC55989_0265

227. L-serine transport via diffusion (extracellular to periplasm) (SERtex)
   L-Serine [extracellular] <-> L-Serine [periplasm]
   Genes: EC55989_0265 or EC55989_0978 or EC55989_1512 or EC55989_2470

228. Shikimate transport via diffusion (extracellular to periplasm) (SKMtex)
   Shikimate [extracellular] <-> Shikimate [periplasm]
   Genes: EC55989_0265 or EC55989_0978 or EC55989_1512 or EC55989_2470

229. Selenite transport via diffusion (extracellular to periplasm) (SLNTtex)
   selenite [extracellular] <-> selenite [periplasm]
   Genes: EC55989_1512 or EC55989_0978 or EC55989_2470 or EC55989_0265

230. SO2 transport via diffusion (extracellular to periplasm) (SO2tex)
   sulfur dioxide [extracellular] <-> sulfur dioxide [periplasm]
   Genes: EC55989_0265 or EC55989_0978 or EC55989_1512 or EC55989_2470

231. Sulfite transport via diffusion (extracellular to periplasm) (SO3tex)
   Sulfite [extracellular] <-> Sulfite [periplasm]
   Genes: EC55989_0265 or EC55989_0978 or EC55989_1512 or EC55989_2470

232. Sulfate transport via diffusion (extracellular to periplasm) (SO4tex)
   Sulfate [extracellular] <-> Sulfate [periplasm]
   Genes: EC55989_0265 or EC55989_0978 or EC55989_1512 or EC55989_2470

233. Spermidine transport via diffusion (extracellular to periplasm) (SPMDtex)
   Spermidine [extracellular] <-> Spermidine [periplasm]
   Genes: EC55989_0265 or EC55989_0978 or EC55989_1512 or EC55989_2470

234. Succinate transport via diffusion (extracellular to periplasm) (SUCCtex)
   Succinate [extracellular] <-> Succinate [periplasm]
   Genes: EC55989_0265 or EC55989_0978 or EC55989_1512 or EC55989_2470

235. Sucrose transport transport via diffusion (extracellular to periplasm) (SUCRtex)
   Sucrose [extracellular] <-> Sucrose [periplasm]
   Genes: EC55989_0265 or EC55989_0978 or EC55989_1512 or EC55989_2470

236. Sulfoaceate transport via diffusion (extracellular to periplasm) (SULFACtex)
   sulfoacetate [extracellular] <-> sulfoacetate [periplasm]
   Genes: EC55989_1512 or EC55989_2470 or EC55989_0265 or EC55989_0978

237. D-tartrate transport via diffusion (extracellular to periplasm) (TARTRDtex)
   D-tartrate [extracellular] <-> D-tartrate [periplasm]
   Genes: EC55989_1512 or EC55989_2470 or EC55989_0265 or EC55989_0978

238. Tartrate transport via diffusion (extracellular to periplasm) (TARTRtex)
   L-tartrate [extracellular] <-> L-tartrate [periplasm]
   Genes: EC55989_0265 or EC55989_0978 or EC55989_1512 or EC55989_2470

239. Taurine transport via diffusion (extracellular to periplasm) (TAURtex)
   Taurine [extracellular] <-> Taurine [periplasm]
   Genes: EC55989_0265 or EC55989_0978 or EC55989_1512 or EC55989_2470

240. Thiocyanate transport via diffusion (extracellular to periplasm) (TCYNTtex)
   Thiocyanate [extracellular] <-> Thiocyanate [periplasm]
   Genes: EC55989_0265 or EC55989_0978 or EC55989_1512 or EC55989_2470

241. Thymidine transport via diffusion (extracellular to periplasm) (THMDtex)
   Thymidine [extracellular] <-> Thymidine [periplasm]
   Genes: EC55989_0265 or EC55989_0978 or EC55989_1512 or EC55989_2470

242. Thiamine transport via diffusion (extracellular to periplasm) (THMtex)
   Thiamin [extracellular] <-> Thiamin [periplasm]
   Genes: EC55989_0265 or EC55989_0978 or EC55989_1512 or EC55989_2470

243. Phospho-L-threonine transport via diffusion (extracellular to periplasm) (THRPtex)
   L-Threonine O-3-phosphate [extracellular] <-> L-Threonine O-3-phosphate [periplasm]
   Genes: EC55989_0265 or EC55989_0978 or EC55989_1512 or EC55989_2470

244. L-threonine transport via diffusion (extracellular to periplasm) (THRtex)
   L-Threonine [extracellular] <-> L-Threonine [periplasm]
   Genes: EC55989_0265 or EC55989_0978 or EC55989_1512 or EC55989_2470

245. Thymine transport via diffusion (extracellular to periplasm) (THYMtex)
   Thymine [extracellular] <-> Thymine [periplasm]
   Genes: EC55989_0978 or EC55989_1512 or EC55989_2470 or EC55989_0265

246. Trimethylamine N-oxide transport via diffusion (extracellular to periplasm) (TMAOtex)
   Trimethylamine N-oxide [extracellular] <-> Trimethylamine N-oxide [periplasm]
   Genes: EC55989_0265 or EC55989_0978 or EC55989_1512 or EC55989_2470

247. Trimethylamine transport via diffusion (extracellular to periplasm) (TMAtex)
   trimethylamine [extracellular] <-> trimethylamine [periplasm]
   Genes: EC55989_0265 or EC55989_0978 or EC55989_1512 or EC55989_2470

248. Trehalose transport via diffusion (extracellular to periplasm) (TREtex)
   Trehalose [extracellular] <-> Trehalose [periplasm]
   Genes: EC55989_0265 or EC55989_0978 or EC55989_1512 or EC55989_2470

249. L-tryptophan transport via diffusion (extracellular to periplasm) (TRPtex)
   L-Tryptophan [extracellular] <-> L-Tryptophan [periplasm]
   Genes: EC55989_0265 or EC55989_0978 or EC55989_1512 or EC55989_2470

250. Thiosulfate transport via diffusion (extracellular to periplasm) (TSULtex)
   Thiosulfate [extracellular] <-> Thiosulfate [periplasm]
   Genes: EC55989_0265 or EC55989_0978 or EC55989_1512 or EC55989_2470

251. Tetracycline transport via diffusion (extracellular to periplasm) (TTRCYCtex)
   tetracycline [extracellular] <-> tetracycline [periplasm]
   Genes: EC55989_1512 or EC55989_2470 or EC55989_0978 or EC55989_0265

252. Tungstate transport via diffusion (extracellular to periplasm) (TUNGStex)
   tungstate [extracellular] <-> tungstate [periplasm]
   Genes: EC55989_2470 or EC55989_1512 or EC55989_0265 or EC55989_0978

253. Tyramine transport via diffusion (extracellular to periplasm) (TYMtex)
   Tyramine [extracellular] <-> Tyramine [periplasm]
   Genes: EC55989_0265 or EC55989_0978 or EC55989_1512 or EC55989_2470

254. Phopho-L-tyrosine transport via diffusion (extracellular to periplasm) (TYRPtex)
   Phosphotyrosine [extracellular] <-> Phosphotyrosine [periplasm]
   Genes: EC55989_2470 or EC55989_0265 or EC55989_0978 or EC55989_1512

255. L-tyrosine transport via diffusion (extracellular to periplasm) (TYRtex)
   L-Tyrosine [extracellular] <-> L-Tyrosine [periplasm]
   Genes: EC55989_0265 or EC55989_0978 or EC55989_1512 or EC55989_2470

256. UDP-N-acetyl-D-glucosamine transport via diffusion (extracellular to periplasm) (UACGAMtex)
   UDP-N-acetyl-D-glucosamine [extracellular] <-> UDP-N-acetyl-D-glucosamine [periplasm]
   Genes: EC55989_0265 or EC55989_0978 or EC55989_1512 or EC55989_2470

257. UDP-N-acetyl-D-galactosamine transport via diffusion (extracellular to periplasm) (UDPACGALtex)
   UDP-N-acetyl-D-galactosamine [extracellular] <-> UDP-N-acetyl-D-galactosamine [periplasm]
   Genes: EC55989_0265 or EC55989_0978 or EC55989_1512 or EC55989_2470

258. UDPgalactose transport via diffusion (extracellular to periplasm) (UDPGALtex)
   UDPgalactose [extracellular] <-> UDPgalactose [periplasm]
   Genes: EC55989_0265 or EC55989_0978 or EC55989_1512 or EC55989_2470

259. UDP-D-glucuronate transport via diffusion (extracellular to periplasm) (UDPGLCURtex)
   UDP-D-glucuronate [extracellular] <-> UDP-D-glucuronate [periplasm]
   Genes: EC55989_0265 or EC55989_0978 or EC55989_1512 or EC55989_2470

260. UDPglucose transport via diffusion (extracellular to periplasm) (UDPGtex)
   UDPglucose [extracellular] <-> UDPglucose [periplasm]
   Genes: EC55989_0265 or EC55989_0978 or EC55989_1512 or EC55989_2470

261. UMP transport via diffusion (extracellular to periplasm) (UMPtex)
   UMP [extracellular] <-> UMP [periplasm]
   Genes: EC55989_0978 or EC55989_1512 or EC55989_2470 or EC55989_0265

262. Uracil transport via diffusion (extracellular to periplasm) (URAtex)
   Uracil [extracellular] <-> Uracil [periplasm]
   Genes: EC55989_0265 or EC55989_0978 or EC55989_1512 or EC55989_2470

263. Urea transport via diffusion (extracellular to periplasm) (UREAtex)
   Urea [extracellular] <-> Urea [periplasm]
   Genes: EC55989_0265 or EC55989_0978 or EC55989_1512 or EC55989_2470

264. L-valine transport via diffusion (extracellular to periplasm) (VALtex)
   L-Valine [extracellular] <-> L-Valine [periplasm]
   Genes: EC55989_0265 or EC55989_0978 or EC55989_1512 or EC55989_2470

265. Xanthine transport via diffusion (extracellular to periplasm) (XANtex)
   Xanthine [extracellular] <-> Xanthine [periplasm]
   Genes: EC55989_0265 or EC55989_0978 or EC55989_1512 or EC55989_2470

266. XMP transport via diffusion (extracellular to periplasm) (XMPtex)
   Xanthosine 5'-phosphate [extracellular] <-> Xanthosine 5'-phosphate [periplasm]
   Genes: EC55989_0265 or EC55989_0978 or EC55989_1512 or EC55989_2470

267. Xanthosine transport via diffusion (extracellular to periplasm) (XTSNtex)
   Xanthosine [extracellular] <-> Xanthosine [periplasm]
   Genes: EC55989_0265 or EC55989_0978 or EC55989_1512 or EC55989_2470

268. L-xylulose transport via diffusion (extracellular to periplasm) (XYLUtex)
   L-Xylulose [extracellular] <-> L-Xylulose [periplasm]
   Genes: EC55989_0265 or EC55989_0978 or EC55989_1512 or EC55989_2470

269. D-xylose transport via diffusion (extracellular to periplasm) (XYLtex)
   D-Xylose [extracellular] <-> D-Xylose [periplasm]
   Genes: EC55989_0265 or EC55989_0978 or EC55989_1512 or EC55989_2470

270. Zinc (Zn+2) transport via diffusion (extracellular to periplasm) (Zn2tex)
   Zinc [extracellular] <-> Zinc [periplasm]
   Genes: EC55989_0265 or EC55989_0978 or EC55989_1512 or EC55989_2470

271. D-arabinose transport via diffusion (extracellular to periplasm) (DARBtex)
   D-Arabinose [extracellular] <-> D-Arabinose [periplasm]
   Genes: EC55989_0265 or EC55989_0978 or EC55989_1512 or EC55989_2470